R_bromii_L263 (cumbof/muODE): glycolysis I (from glucose 6-phosphate)
Organism: an organism or community that the file does not name
40 reactions and 10 genes.

1. 2-phospho-D-glycerate hydro-lyase (phosphoenolpyruvate-forming), EC 4.2.1.11
   2-Phospho-D-glycerate ⇌ H2O + Phosphoenolpyruvate  (cytosol)
   Genes: NZ_DS480316_1_55 or NZ_DS480323_1_42

2. ATP:pyruvate 2-O-phosphotransferase, EC 2.7.1.40
   H+ + ADP + Phosphoenolpyruvate → Pyruvate + ATP  (cytosol)
   Genes: NZ_DS480312_1_308

3. GTP:pyruvate 2-O-phosphotransferase, EC 2.7.1.40
   H+ + Phosphoenolpyruvate + GDP → Pyruvate + GTP  (cytosol)
   Genes: NZ_DS480312_1_308

4. CTP:pyruvate 2-O-phosphotransferase, EC 2.7.1.40
   H+ + Phosphoenolpyruvate + CDP → Pyruvate + CTP  (cytosol)
   Genes: NZ_DS480312_1_308

5. CTP:D-fructose-6-phosphate 1-phosphotransferase, EC 2.7.1.11
   CTP + D-fructose-6-phosphate → H+ + CDP + D-fructose-1,6-bisphosphate  (cytosol)
   Genes: NZ_DS480312_1_327

6. D-fructose-1,6-bisphosphate D-glyceraldehyde-3-phosphate-lyase (glycerone-phosphate-forming), EC 4.1.2.13
   D-fructose-1,6-bisphosphate ⇌ Glycerone-phosphate + Glyceraldehyde3-phosphate  (cytosol)
   Genes: NZ_DS480321_1_108

7. D-glyceraldehyde-3-phosphate aldose-ketose-isomerase, EC 5.3.1.1
   Glyceraldehyde3-phosphate ⇌ Glycerone-phosphate  (cytosol)
   Genes: NZ_DS480316_1_50

8. Sedoheptulose 1,7-bisphosphate D-glyceraldehyde-3-phosphate-lyase, EC 4.1.2.13
   Sedoheptulose 1,7-bisphosphate ⇌ Glycerone-phosphate + D-Erythrose4-phosphate  (cytosol)
   Genes: NZ_DS480321_1_108

9. D-Fructose 1-phosphate D-glyceraldehyde-3-phosphate-lyase, EC 4.1.2.13
   D-fructose-1-phosphate ⇌ Glycerone-phosphate + D-Glyceraldehyde  (cytosol)
   Genes: NZ_DS480321_1_108

10. beta-D-fructose-1,6-bisphosphate D-glyceraldehyde-3-phosphate-lyase (glycerone-phosphate-forming), EC 4.1.2.13
   1,6-di-O-phosphonato-beta-D-fructofuranose ⇌ Glycerone-phosphate + Glyceraldehyde3-phosphate  (cytosol)
   Genes: NZ_DS480321_1_108

11. D-Glyceraldehyde-3-phosphate:NAD+ oxidoreductase(phosphorylating), EC 1.2.1.12
   Phosphate + NAD + Glyceraldehyde3-phosphate ⇌ H+ + NADH + 1,3-Bisphospho-D-glycerate  (cytosol)
   Genes: NZ_DS480316_1_48

12. ATP:3-phospho-D-glycerate 1-phosphotransferase, EC 2.7.2.3
   ATP + 3-Phosphoglycerate ⇌ ADP + 1,3-Bisphospho-D-glycerate  (cytosol)
   Genes: NZ_DS480316_1_49

13. 3-phospho-D-glycerate 1,2-phosphomutase, EC 5.4.2.11
   H+ + 1,3-Bisphospho-D-glycerate → DPG  (cytosol)

14. 2,3-bisphospho-D-glycerate 2-phosphohydrolase, EC 5.4.2.11
   H2O + DPG → Phosphate + 2 H+ + 3-Phosphoglycerate  (cytosol)

15. 2-Phospho-D-glycerate 2,3-phosphomutase, EC 5.4.2.12
   2-Phospho-D-glycerate ⇌ 3-Phosphoglycerate  (cytosol)
   Genes: NZ_DS480316_1_53

16. CTP:Sedoheptulose 7-phosphate 1-phosphotransferase, EC 2.7.1.11
   CTP + Sedoheptulose7-phosphate → H+ + CDP + Sedoheptulose 1,7-bisphosphate  (cytosol)
   Genes: NZ_DS480312_1_327

17. CTP:D-Tagatose 6-phosphate 1-phosphotransferase, EC 2.7.1.11
   CTP + D-Tagatose 6-phosphate → H+ + CDP + D-Tagatose 1,6-biphosphate  (cytosol)
   Genes: NZ_DS480312_1_327

18. CTP:D-fructose-6-phosphate 1-phosphotransferase, EC 2.7.1.11
   CTP + 6-O-phosphonato-beta-D-fructofuranose → H+ + CDP + 1,6-di-O-phosphonato-beta-D-fructofuranose  (cytosol)
   Genes: NZ_DS480312_1_327

19. UTP:pyruvate 2-O-phosphotransferase, EC 2.7.1.40
   H+ + UDP + Phosphoenolpyruvate → Pyruvate + UTP  (cytosol)
   Genes: NZ_DS480312_1_308

20. UTP:D-fructose-6-phosphate 1-phosphotransferase, EC 2.7.1.11
   UTP + D-fructose-6-phosphate → H+ + UDP + D-fructose-1,6-bisphosphate  (cytosol)
   Genes: NZ_DS480312_1_327

21. UTP:Sedoheptulose 7-phosphate 1-phosphotransferase, EC 2.7.1.11
   UTP + Sedoheptulose7-phosphate → H+ + UDP + Sedoheptulose 1,7-bisphosphate  (cytosol)
   Genes: NZ_DS480312_1_327

22. UTP:D-Tagatose 6-phosphate 1-phosphotransferase, EC 2.7.1.11
   UTP + D-Tagatose 6-phosphate → H+ + UDP + D-Tagatose 1,6-biphosphate  (cytosol)
   Genes: NZ_DS480312_1_327

23. UTP:D-fructose-6-phosphate 1-phosphotransferase, EC 2.7.1.11
   UTP + 6-O-phosphonato-beta-D-fructofuranose → H+ + UDP + 1,6-di-O-phosphonato-beta-D-fructofuranose  (cytosol)
   Genes: NZ_DS480312_1_327

24. ITP:pyruvate 2-O-phosphotransferase, EC 2.7.1.40
   H+ + Phosphoenolpyruvate + IDP → Pyruvate + ITP  (cytosol)
   Genes: NZ_DS480312_1_308

25. ITP:D-fructose-6-phosphate 1-phosphotransferase, EC 2.7.1.11
   ITP + D-fructose-6-phosphate → H+ + IDP + D-fructose-1,6-bisphosphate  (cytosol)
   Genes: NZ_DS480312_1_327

26. ITP:Sedoheptulose 7-phosphate 1-phosphotransferase, EC 2.7.1.11
   ITP + Sedoheptulose7-phosphate → H+ + IDP + Sedoheptulose 1,7-bisphosphate  (cytosol)
   Genes: NZ_DS480312_1_327

27. ITP:D-Tagatose 6-phosphate 1-phosphotransferase, EC 2.7.1.11
   ITP + D-Tagatose 6-phosphate → H+ + IDP + D-Tagatose 1,6-biphosphate  (cytosol)
   Genes: NZ_DS480312_1_327

28. ITP:D-fructose-6-phosphate 1-phosphotransferase, EC 2.7.1.11
   ITP + 6-O-phosphonato-beta-D-fructofuranose → H+ + IDP + 1,6-di-O-phosphonato-beta-D-fructofuranose  (cytosol)
   Genes: NZ_DS480312_1_327

29. dATP:pyruvate 2-O-phosphotransferase, EC 2.7.1.40
   H+ + Phosphoenolpyruvate + dADP → Pyruvate + dATP  (cytosol)
   Genes: NZ_DS480312_1_308

30. dGTP:pyruvate 2-O-phosphotransferase, EC 2.7.1.40
   H+ + Phosphoenolpyruvate + dGDP → Pyruvate + dGTP  (cytosol)
   Genes: NZ_DS480312_1_308

31. NTP:pyruvate O2-phosphotransferase, EC 2.7.1.40
   H+ + Phosphoenolpyruvate + NDP → Pyruvate + NTP  (cytosol)
   Genes: NZ_DS480312_1_308

32. D-glucose-6-phosphate aldose-ketose-isomerase, EC 5.3.1.9
   D-glucose-6-phosphate ⇌ D-fructose-6-phosphate  (cytosol)
   Genes: NZ_DS480325_1_51

33. ATP:D-fructose-6-phosphate 1-phosphotransferase, EC 2.7.1.11
   ATP + D-fructose-6-phosphate → H+ + ADP + D-fructose-1,6-bisphosphate  (cytosol)
   Genes: NZ_DS480312_1_327

34. beta-D-Glucose 6-phosphate ketol-isomerase, EC 5.3.1.9
   beta-D-Glucose 6-phosphate ⇌ D-fructose-6-phosphate  (cytosol)
   Genes: NZ_DS480325_1_51

35. ATP:Sedoheptulose 7-phosphate 1-phosphotransferase, EC 2.7.1.11
   ATP + Sedoheptulose7-phosphate → H+ + ADP + Sedoheptulose 1,7-bisphosphate  (cytosol)
   Genes: NZ_DS480312_1_327

36. alpha-D-Glucose 6-phosphate ketol-isomerase, EC 5.3.1.9
   D-glucose-6-phosphate ⇌ beta-D-Glucose 6-phosphate  (cytosol)
   Genes: NZ_DS480325_1_51

37. ATP:D-tagatose-6-phosphate 1-phosphotransferase, EC 2.7.1.11
   ATP + D-Tagatose 6-phosphate → H+ + ADP + D-Tagatose 1,6-biphosphate  (cytosol)
   Genes: NZ_DS480312_1_327

38. 3-Phospho-D-erythronate hydro-lyase, EC 4.2.1.11
   3-Phospho-D-erythronate ⇌ H2O + Phosphoenol-4-deoxy-3-tetrulosonate  (cytosol)
   Genes: NZ_DS480316_1_55 or NZ_DS480323_1_42

39. alpha-D-Glucose 6-phosphate ketol-isomerase, EC 5.3.1.9
   6-O-phosphonato-alpha-D-glucopyranose ⇌ 6-O-phosphonato-beta-D-fructofuranose  (cytosol)
   Genes: NZ_DS480325_1_51

40. ATP:D-fructose-6-phosphate 1-phosphotransferase, EC 2.7.1.11
   ATP + 6-O-phosphonato-beta-D-fructofuranose → H+ + ADP + 1,6-di-O-phosphonato-beta-D-fructofuranose  (cytosol)
   Genes: NZ_DS480312_1_327

Genes: NZ_DS480312_1_308, NZ_DS480316_1_55, NZ_DS480323_1_42, NZ_DS480312_1_327, NZ_DS480325_1_51, NZ_DS480316_1_50, NZ_DS480316_1_48, NZ_DS480321_1_108, NZ_DS480316_1_49, NZ_DS480316_1_53